A KEGG organism pathway
Organism: Sphingomonas aliaeris (Prokaryotes > Bacteria > Alphaproteobacteria > Sphingomonas) (part 2 of 2)
Genes are placed on KEGG's reference pathway by orthology. The organism may not use every step.

Further reactions:
L-Glutamate <=> L-Glutamine. 2 L-Glutamate + NADP+ <=> L-Glutamine + 2-Oxoglutarate + NADPH + H+ (R00114, EC 1.4.1.13). Catalysed by glutamate synthase (NADPH) small chain: H5J25_18250.
L-Glutamate <=> 2-Oxoglutarate. L-Glutamate + NAD+ + H2O <=> 2-Oxoglutarate + Ammonia + NADH + H+ (R00243, EC 1.4.1.2). Catalysed by glutamate dehydrogenase: H5J25_13495.
2-Oxoglutarate <=> Succinyl-CoA. 2-Oxoglutarate + CoA + NAD+ <=> Succinyl-CoA + CO2 + NADH + H+ (R08549, EC 1.2.1.105). Catalysed by dihydrolipoyl dehydrogenase: lpdA; 2-oxoglutarate dehydrogenase E2 component (dihydrolipoamide succinyltransferase): odhB (H5J25_03670).
L-Glutamate <=> L-Glutamyl-tRNA(Glu). tRNA(Glu) + L-Glutamate + ATP <=> L-Glutamyl-tRNA(Glu) + Diphosphate + AMP (R05578, EC 6.1.1.17). Catalysed by glutamyl-tRNA synthetase: H5J25_07765, H5J25_17520.
5-Aminolevulinate <=> Porphobilinogen. 2 5-Aminolevulinate <=> Porphobilinogen + 2 H2O (R00036, EC 4.2.1.24). Catalysed by porphobilinogen synthase: hemB (H5J25_08910).
Porphobilinogen <=> Hydroxymethylbilane. 4 Porphobilinogen + H2O <=> Hydroxymethylbilane + 4 Ammonia (R00084, EC 2.5.1.61). Catalysed by hydroxymethylbilane synthase: hemC (H5J25_17930).
Hydroxymethylbilane <=> Uroporphyrinogen III. Hydroxymethylbilane <=> Uroporphyrinogen III + H2O (R03165, EC 4.2.1.75). Catalysed by uroporphyrinogen-III synthase: H5J25_04355, H5J25_17925.
Uroporphyrinogen III <=> Precorrin 2. 2 S-Adenosyl-L-methionine + Uroporphyrinogen III <=> 2 S-Adenosyl-L-homocysteine + Precorrin 2 (R03194, EC 2.1.1.107). Catalysed by uroporphyrin-III C-methyltransferase / precorrin-2 dehydrogenase / sirohydrochlorin ferrochelatase: H5J25_16995; uroporphyrin-III C-methyltransferase: cobA (H5J25_02585), cobA (H5J25_12260).
Precorrin 2 <=> Sirohydrochlorin. Precorrin 2 + NAD+ <=> Sirohydrochlorin + NADH + H+ (R03947, EC 1.3.1.76). Catalysed by uroporphyrin-III C-methyltransferase / precorrin-2 dehydrogenase / sirohydrochlorin ferrochelatase: H5J25_16995.
Isocitrate <=> Glyoxylate. Isocitrate <=> Succinate + Glyoxylate (R00479, EC 4.1.3.1). Catalysed by isocitrate/methylisocitrate lyase: H5J25_06695.
3-Phospho-D-glycerate <=> 3-Phosphonooxypyruvate. 3-Phospho-D-glycerate + NAD+ <=> 3-Phosphonooxypyruvate + NADH + H+ (R01513, EC 1.1.1.95). Catalysed by D-3-phosphoglycerate dehydrogenase / 2-oxoglutarate reductase: H5J25_03270.
D-Ribose 5-phosphate <=> 5-Phospho-alpha-D-ribose 1-diphosphate. ATP + D-Ribose 5-phosphate <=> AMP + 5-Phospho-alpha-D-ribose 1-diphosphate (R01049, EC 2.7.6.1). Catalysed by ribose-phosphate pyrophosphokinase: H5J25_17515.
L-Serine <=> O-Acetyl-L-serine. L-Serine + Acetyl-CoA <=> O-Acetyl-L-serine + CoA (R00586, EC 2.3.1.30). Catalysed by serine O-acetyltransferase: H5J25_04830, H5J25_06260, H5J25_07255.
Hydrogen sulfide + O-Acetyl-L-serine <=> Acetate + L-Cysteine. O-Acetyl-L-serine + Hydrogen sulfide <=> L-Cysteine + Acetate (R00897, EC 2.5.1.47). Catalysed by cysteine synthase: cysK (H5J25_09815), H5J25_12555.
L-Serine <=> 5,10-Methylenetetrahydromethanopterin. L-Serine + 5,6,7,8-Tetrahydromethanopterin <=> 5,10-Methylenetetrahydromethanopterin + Glycine + H2O (R09099, EC 2.1.2.1). Catalysed by glycine hydroxymethyltransferase: H5J25_18155.
2-Phospho-D-glycerate <=> 3-Phospho-D-glycerate (R01518, EC 5.4.2.11). Catalysed by 2,3-bisphosphoglycerate-dependent phosphoglycerate mutase: gpmA (H5J25_14400).
alpha-D-Glucose 6-phosphate <=> beta-D-Fructose 6-phosphate (R02740, EC 5.3.1.9). Catalysed by glucose-6-phosphate isomerase: pgi.
Homogentisate <=> 4-Maleylacetoacetate. Homogentisate + Oxygen <=> 4-Maleylacetoacetate (R02519, EC 1.13.11.5). Catalysed by homogentisate 1,2-dioxygenase: H5J25_07850.
4-Maleylacetoacetate <=> 4-Fumarylacetoacetate (R03181, EC 5.2.1.2). Catalysed by maleylacetoacetate isomerase: maiA (H5J25_15900).
S-(Hydroxymethyl)glutathione <=> S-Formylglutathione. S-(Hydroxymethyl)glutathione + NAD+ <=> S-Formylglutathione + NADH + H+ (R06983, EC 1.1.1.284). Catalysed by S-(hydroxymethyl)glutathione dehydrogenase / alcohol dehydrogenase: H5J25_11780, H5J25_14065, H5J25_20335.
S-Formylglutathione <=> Formate. S-Formylglutathione + H2O <=> Formate + Glutathione (R00527, EC 3.1.2.12). Catalysed by S-formylglutathione hydrolase: fghA (H5J25_20325).
2-Dehydro-3-deoxy-D-gluconate <=> (4S)-4,6-Dihydroxy-2,5-dioxohexanoate. 2-Dehydro-3-deoxy-D-gluconate + NAD+ <=> (4S)-4,6-Dihydroxy-2,5-dioxohexanoate + NADH + H+ (R01542, EC 1.1.1.127). Catalysed by 2-dehydro-3-deoxy-D-gluconate 5-dehydrogenase: kduD (H5J25_13335).
L-Aspartate 4-semialdehyde <=> (2S,4S)-4-Hydroxy-2,3,4,5-tetrahydrodipicolinate. L-Aspartate 4-semialdehyde + Pyruvate <=> (2S,4S)-4-Hydroxy-2,3,4,5-tetrahydrodipicolinate + H2O (R10147, EC 4.3.3.7). Catalysed by 4-hydroxy-tetrahydrodipicolinate synthase: H5J25_09510, H5J25_20050.
3-Hydroxypimeloyl-CoA <=> 3-Oxopimeloyl-CoA. 3-Hydroxypimeloyl-CoA + NAD+ <=> 3-Oxopimeloyl-CoA + NADH + H+ (R05305, EC 1.1.1.35). Catalysed by 3-hydroxyacyl-CoA dehydrogenase: H5J25_11740.
Xanthine <=> Urate. Xanthine + NAD+ + H2O <=> Urate + NADH + H+ (R02103, EC 1.17.1.4). Catalysed by xanthine dehydrogenase YagR molybdenum-binding subunit: H5J25_00535, H5J25_10465, H5J25_14965; xanthine dehydrogenase YagS FAD-binding subunit: H5J25_10470, H5J25_14970; xanthine dehydrogenase small subunit: xdhA (H5J25_11855); xanthine dehydrogenase large subunit: xdhB (H5J25_11850); xanthine dehydrogenase YagT iron-sulfur-binding subunit: paoA (H5J25_10475), H5J25_13590, H5J25_14975.
5-Hydroxyisourate <=> 5-Hydroxy-2-oxo-4-ureido-2,5-dihydro-1H-imidazole-5-carboxylate. 5-Hydroxyisourate + H2O <=> 5-Hydroxy-2-oxo-4-ureido-2,5-dihydro-1H-imidazole-5-carboxylate (R06601, EC 3.5.2.17). Catalysed by 5-hydroxyisourate hydrolase: uraH (H5J25_04365), uraH (H5J25_11860).
(S)-Allantoin <=> Allantoate. (S)-Allantoin + H2O <=> Allantoate (R02425, EC 3.5.2.5). Catalysed by allantoinase: puuE (H5J25_11880).
Ammonia <=> L-Glutamine. ATP + L-Glutamate + Ammonia <=> ADP + Orthophosphate + L-Glutamine (R00253, EC 6.3.1.2). Catalysed by glutamine synthetase: glnA (H5J25_08135).
Allantoate <=> (S)-Ureidoglycine. Allantoate + H2O <=> (S)-Ureidoglycine + Ammonia + CO2 (R02423, EC 3.5.3.9). Catalysed by allantoate deiminase: H5J25_11890.
Urate <=> 5-Hydroxyisourate. Urate + NADH + H+ + Oxygen <=> 5-Hydroxyisourate + NAD+ + H2O (R09514, EC 1.14.13.113). Catalysed by FAD-dependent urate hydroxylase: H5J25_11865.
Acrylic acid <=> Acrylamide. Acrylic acid + Ammonia <=> Acrylamide + H2O (R05551, EC 3.5.1.4). Catalysed by amidase: H5J25_06985.
3'-Phosphoadenylyl sulfate <=> Adenylyl sulfate. 3'-Phosphoadenylyl sulfate + H2O <=> Adenylyl sulfate + Orthophosphate (R00508, EC 3.1.3.7). Catalysed by 3'(2'), 5'-bisphosphate nucleotidase: H5J25_10580.
O-Succinyl-L-homoserine + Hydrogen sulfide <=> L-Homocysteine + Succinate (R01288, EC 2.5.1.48, 2.5.1.-). Catalysed by cystathionine gamma-synthase: metB (H5J25_04275), H5J25_20020; O-succinylhomoserine sulfhydrylase: H5J25_05215.
Hydrogen sulfide <=> Polysulfide. n Hydrogen sulfide + n Quinone <=> Polysulfide + n Hydroquinone (R10152, EC 1.8.5.4). Catalysed by sulfide:quinone oxidoreductase: H5J25_19075.
Thiosulfate <=> Sulfite. Thiosulfate + Cyanide ion <=> Sulfite + Thiocyanate (R01931, EC 2.8.1.1). Catalysed by thiosulfate/3-mercaptopyruvate sulfurtransferase: sseA (H5J25_06430).
D-Glucose 1-phosphate <=> UDP-glucose. UTP + D-Glucose 1-phosphate <=> Diphosphate + UDP-glucose (R00289, EC 2.7.7.9). Catalysed by UTP--glucose-1-phosphate uridylyltransferase: galU (H5J25_03185).
UDP-glucose <=> UDP-glucuronate. UDP-glucose + H2O + 2 NAD+ <=> UDP-glucuronate + 2 NADH + 2 H+ (R00286, EC 1.1.1.22). Catalysed by UDPglucose 6-dehydrogenase: H5J25_01535.
O-Phospho-L-serine <=> L-Serine. O-Phospho-L-serine + H2O <=> L-Serine + Orthophosphate (R00582, EC 3.1.3.3). Catalysed by phosphoserine phosphatase: serB (H5J25_11225).
Ethanol <=> Acetaldehyde. Ethanol + NADP+ <=> Acetaldehyde + NADPH + H+ (R00746, EC 1.1.1.2). Catalysed by alcohol dehydrogenase (NADP+): H5J25_19800.
Ethanol <=> Acetaldehyde. Ethanol + NAD+ <=> Acetaldehyde + NADH + H+ (R00754, EC 1.1.1.1). Catalysed by S-(hydroxymethyl)glutathione dehydrogenase / alcohol dehydrogenase: H5J25_11780, H5J25_14065, H5J25_20335.
D-Fructose 1-phosphate <=> Glycerone phosphate. D-Fructose 1-phosphate <=> Glycerone phosphate + D-Glyceraldehyde (R02568, EC 4.1.2.13). Catalysed by fructose-bisphosphate aldolase, class I: H5J25_11660.
alpha-D-Glucose <=> beta-D-Glucose (R01602, EC 5.1.3.3). Catalysed by aldose 1-epimerase: H5J25_14715.
D-Glucono-1,5-lactone <=> D-Gluconic acid. D-Glucono-1,5-lactone + H2O <=> D-Gluconic acid (R01519, EC 3.1.1.17). Catalysed by gluconolactonase: H5J25_01945, H5J25_07725.
beta-D-Glucose <=> beta-D-Glucose 6-phosphate. ATP + beta-D-Glucose <=> ADP + beta-D-Glucose 6-phosphate (R01600, EC 2.7.1.2). Catalysed by glucokinase: glk (H5J25_09985).
alpha-D-Glucose <=> alpha-D-Glucose 6-phosphate. ATP + alpha-D-Glucose <=> ADP + alpha-D-Glucose 6-phosphate (R01786, EC 2.7.1.2). Catalysed by glucokinase: glk.
4-Methoxybenzoate <=> 4-Hydroxybenzoate. 4-Methoxybenzoate + Reduced acceptor + Oxygen <=> 4-Hydroxybenzoate + Formaldehyde + Acceptor + H2O (R01306, EC 1.14.99.15). Catalysed by 4-methoxybenzoate monooxygenase (O-demethylating): H5J25_19695.
Benzoyl phosphate <=> Benzoate. Benzoyl phosphate + H2O <=> Benzoate + Orthophosphate (R01421, EC 3.6.1.7). Catalysed by acylphosphatase: H5J25_09540.
D-Glucuronate <=> D-Fructuronate (R01482, EC 5.3.1.12). Catalysed by glucuronate isomerase: uxaC.
Pyridoxine <=> Pyridoxal. Pyridoxine + NADP+ <=> Pyridoxal + NADPH + H+ (R01708, EC 1.1.1.65). Catalysed by pyridoxine 4-dehydrogenase: H5J25_04630.
Pyridoxamine <=> Pyridoxal. Pyridoxamine + H2O + Oxygen <=> Pyridoxal + Ammonia + Hydrogen peroxide (R01710, EC 1.4.3.5). Catalysed by pyridoxamine 5'-phosphate oxidase: pdxH (H5J25_03330).
Pyridoxine <=> Pyridoxal. Pyridoxine + Oxygen <=> Pyridoxal + Hydrogen peroxide (R01711, EC 1.4.3.5). Catalysed by pyridoxamine 5'-phosphate oxidase: pdxH.
L-Homoserine <=> O-Phospho-L-homoserine. ATP + L-Homoserine <=> ADP + O-Phospho-L-homoserine (R01771, EC 2.7.1.39). Catalysed by homoserine kinase type II: thrB (H5J25_05505).
O-Phospho-L-homoserine <=> L-Threonine. O-Phospho-L-homoserine + H2O <=> L-Threonine + Orthophosphate (R01466, EC 4.2.3.1). Catalysed by threonine synthase: H5J25_05085, H5J25_15970.
L-Threonine <=> Glycine. L-Threonine <=> Glycine + Acetaldehyde (R00751, EC 4.1.2.48). Catalysed by threonine aldolase: H5J25_18565.
L-Homoserine <=> O-Succinyl-L-homoserine. Succinyl-CoA + L-Homoserine <=> CoA + O-Succinyl-L-homoserine (R01777, EC 2.3.1.46). Catalysed by homoserine O-acetyltransferase/O-succinyltransferase: H5J25_17610.
L-Rhamnofuranose <=> L-Rhamnono-1,4-lactone. L-Rhamnofuranose + NAD+ <=> L-Rhamnono-1,4-lactone + NADH + H+ (R03942, EC 1.1.1.173). Catalysed by L-rhamnose 1-dehydrogenase: H5J25_00325.
2-Dehydro-3-deoxy-L-rhamnonate <=> 2,4-Diketo-3-deoxy-L-fuconate. 2-Dehydro-3-deoxy-L-rhamnonate + NAD+ <=> 2,4-Diketo-3-deoxy-L-fuconate + NADH + H+ (R11339, EC 1.1.1.401). Catalysed by 2-dehydro-3-deoxy-L-rhamnonate dehydrogenase (NAD+): H5J25_00355.
2,4-Diketo-3-deoxy-L-fuconate <=> (S)-Lactate. 2,4-Diketo-3-deoxy-L-fuconate + H2O <=> (S)-Lactate + Pyruvate (R10691, EC 3.7.1.26). Catalysed by 2,4-didehydro-3-deoxy-L-rhamnonate hydrolase: H5J25_00350.
D-Mannonate <=> D-Fructuronate. D-Mannonate + NAD+ <=> D-Fructuronate + NADH + H+ (R02454, EC 1.1.1.57). Catalysed by fructuronate reductase: H5J25_15540.
epsilon-Caprolactone <=> 6-Hydroxyhexanoic acid. epsilon-Caprolactone + H2O <=> 6-Hydroxyhexanoic acid (R03751, EC 3.1.1.17). Catalysed by gluconolactonase: H5J25_01945, H5J25_07725.
N-Succinyl-LL-2,6-diaminoheptanedioate <=> LL-2,6-Diaminoheptanedioate. N-Succinyl-LL-2,6-diaminoheptanedioate + H2O <=> Succinate + LL-2,6-Diaminoheptanedioate (R02734, EC 3.5.1.18). Catalysed by succinyl-diaminopimelate desuccinylase: dapE (H5J25_07880).
LL-2,6-Diaminoheptanedioate <=> meso-2,6-Diaminoheptanedioate (R02735, EC 5.1.1.7). Catalysed by diaminopimelate epimerase: dapF (H5J25_16150).
meso-2,6-Diaminoheptanedioate <=> L-Lysine. meso-2,6-Diaminoheptanedioate <=> L-Lysine + CO2 (R00451, EC 4.1.1.20). Catalysed by diaminopimelate decarboxylase: H5J25_05865.
2-Carboxy-2,5-dihydro-5-oxofuran-2-acetate <=> 2-Oxo-2,3-dihydrofuran-5-acetate. 2-Carboxy-2,5-dihydro-5-oxofuran-2-acetate <=> 2-Oxo-2,3-dihydrofuran-5-acetate + CO2 (R03470, EC 4.1.1.44). Catalysed by 4-carboxymuconolactone decarboxylase: H5J25_11720, H5J25_19805.
D-Allose 6-phosphate <=> D-Allulose 6-phosphate (R09030, EC 5.3.1.6). Catalysed by ribose 5-phosphate isomerase B: rpiB.
(2E)-5-Methylhexa-2,4-dienoyl-CoA <=> 3-Hydroxy-5-methylhex-4-enoyl-CoA. (2E)-5-Methylhexa-2,4-dienoyl-CoA + H2O <=> 3-Hydroxy-5-methylhex-4-enoyl-CoA (R08093, EC 4.2.1.17). Catalysed by enoyl-CoA hydratase: H5J25_16600.
O-Phospho-L-serine <=> 3-Phosphonooxypyruvate. O-Phospho-L-serine + 2-Oxoglutarate <=> 3-Phosphonooxypyruvate + L-Glutamate (R04173, EC 2.6.1.52). Catalysed by phosphoserine aminotransferase: H5J25_03265.
2,3,4,5-Tetrahydrodipicolinate <=> (2S,4S)-4-Hydroxy-2,3,4,5-tetrahydrodipicolinate. 2,3,4,5-Tetrahydrodipicolinate + NAD+ + H2O <=> (2S,4S)-4-Hydroxy-2,3,4,5-tetrahydrodipicolinate + NADH + H+ (R04198, EC 1.17.1.8). Catalysed by 4-hydroxy-tetrahydrodipicolinate reductase: H5J25_16495.
2,3,4,5-Tetrahydrodipicolinate <=> (2S,4S)-4-Hydroxy-2,3,4,5-tetrahydrodipicolinate. 2,3,4,5-Tetrahydrodipicolinate + NADP+ + H2O <=> (2S,4S)-4-Hydroxy-2,3,4,5-tetrahydrodipicolinate + NADPH + H+ (R04199, EC 1.17.1.8). Catalysed by 4-hydroxy-tetrahydrodipicolinate reductase: H5J25_16495.
Protoanemonin <=> cis-Acetylacrylate. Protoanemonin + H2O <=> cis-Acetylacrylate (R05510, EC 3.1.1.45). Catalysed by carboxymethylenebutenolidase: H5J25_06280, H5J25_06885, H5J25_17790.
2,3,4,5-Tetrahydrodipicolinate <=> N-Succinyl-2-L-amino-6-oxoheptanedioate. Succinyl-CoA + 2,3,4,5-Tetrahydrodipicolinate + H2O <=> CoA + N-Succinyl-2-L-amino-6-oxoheptanedioate (R04365, EC 2.3.1.117). Catalysed by 2,3,4,5-tetrahydropyridine-2,6-dicarboxylate N-succinyltransferase: dapD (H5J25_13005).
N-Succinyl-LL-2,6-diaminoheptanedioate <=> N-Succinyl-2-L-amino-6-oxoheptanedioate. N-Succinyl-LL-2,6-diaminoheptanedioate + 2-Oxoglutarate <=> N-Succinyl-2-L-amino-6-oxoheptanedioate + L-Glutamate (R04475, EC 2.6.1.17). Catalysed by acetylornithine/N-succinyldiaminopimelate aminotransferase: H5J25_05265.
cis-4-Carboxymethylenebut-2-en-4-olide <=> 2-Maleylacetate. cis-4-Carboxymethylenebut-2-en-4-olide + H2O <=> 2-Maleylacetate (R03893, EC 3.1.1.45). Catalysed by carboxymethylenebutenolidase: H5J25_06280, H5J25_06885, H5J25_17790.
Ethanol <=> Acetaldehyde. Ethanol + 2 Ferricytochrome c <=> 2 Ferrocytochrome c + Acetaldehyde + 2 H+ (R05198, EC 1.1.2.8). Catalysed by alcohol dehydrogenase (cytochrome c): H5J25_01635.
Parathion <=> Paraoxon. Parathion + [Reduced NADPH---hemoprotein reductase] + Oxygen <=> Paraoxon + [Oxidized NADPH---hemoprotein reductase] + Sulfur + H2O (R05259, EC 1.14.14.1). Catalysed by cytochrome P450 / NADPH-cytochrome P450 reductase: H5J25_10790.
2-Chloroethanol <=> Chloroacetaldehyde. 2-Chloroethanol + 2 Ferricytochrome c <=> Chloroacetaldehyde + 2 Ferrocytochrome c + 2 H+ (R05285, EC 1.1.2.8). Catalysed by alcohol dehydrogenase (cytochrome c): H5J25_01635.
Chloroacetaldehyde <=> Chloroacetic acid. Chloroacetaldehyde + NAD+ + H2O <=> Chloroacetic acid + NADH + H+ (R05286, EC 1.2.1.3). Catalysed by aldehyde dehydrogenase (NAD+): H5J25_08120.
Chloroacetic acid <=> Glycolate. Chloroacetic acid + H2O <=> Glycolate + Hydrochloric acid (R05287, EC 3.8.1.2). Catalysed by 2-haloacid dehalogenase: H5J25_04985.
trans-3-Chloro-2-propene-1-ol <=> trans-3-Chloroallyl aldehyde. trans-3-Chloro-2-propene-1-ol + NAD+ <=> trans-3-Chloroallyl aldehyde + NADH + H+ (R05233, EC 1.1.1.1). Catalysed by S-(hydroxymethyl)glutathione dehydrogenase / alcohol dehydrogenase: H5J25_11780, H5J25_14065, H5J25_20335.
trans-3-Chloroallyl aldehyde <=> trans-3-Chloroacrylic acid. trans-3-Chloroallyl aldehyde + H2O <=> trans-3-Chloroacrylic acid + 2 H+ (R05237, EC 1.2.1.3). Catalysed by aldehyde dehydrogenase (NAD+): H5J25_08120.
cis-3-Chloro-2-propene-1-ol <=> cis-3-Chloroallyl aldehyde. cis-3-Chloro-2-propene-1-ol + NAD+ <=> cis-3-Chloroallyl aldehyde + NADH + H+ (R05234, EC 1.1.1.1). Catalysed by S-(hydroxymethyl)glutathione dehydrogenase / alcohol dehydrogenase: H5J25_11780, H5J25_14065, H5J25_20335.
cis-3-Chloroallyl aldehyde <=> cis-3-Chloroacrylic acid. cis-3-Chloroallyl aldehyde + H2O <=> cis-3-Chloroacrylic acid + 2 H+ (R05238, EC 1.2.1.3). Catalysed by aldehyde dehydrogenase (NAD+): H5J25_08120.
Phenylpropanoate <=> cis-3-(Carboxy-ethyl)-3,5-cyclo-hexadiene-1,2-diol. Phenylpropanoate + Oxygen + NADH + H+ <=> cis-3-(Carboxy-ethyl)-3,5-cyclo-hexadiene-1,2-diol + NAD+ (R06782, EC 1.14.12.19). Catalysed by 3-phenylpropionate/trans-cinnamate dioxygenase ferredoxin reductase component: fghA.
cis-2-Chloro-4-carboxymethylenebut-2-en-1,4-olide <=> 2-Chloromaleylacetate. cis-2-Chloro-4-carboxymethylenebut-2-en-1,4-olide + H2O <=> 2-Chloromaleylacetate (R05511, EC 3.1.1.45). Catalysed by carboxymethylenebutenolidase: H5J25_06280, H5J25_06885, H5J25_17790.
trans-4-Carboxymethylenebut-2-en-4-olide <=> 2-Maleylacetate. trans-4-Carboxymethylenebut-2-en-4-olide + H2O <=> 2-Maleylacetate (R06838, EC 3.1.1.45). Catalysed by carboxymethylenebutenolidase: H5J25_06280, H5J25_06885, H5J25_17790.
D-Mannonate <=> 2-Dehydro-3-deoxy-D-gluconate. D-Mannonate <=> 2-Dehydro-3-deoxy-D-gluconate + H2O (R05606, EC 4.2.1.8). Catalysed by mannonate dehydratase: H5J25_01930, uxuA (H5J25_10360).
N-Cyclohexylformamide <=> Cyclohexyl isocyanide. N-Cyclohexylformamide <=> Cyclohexyl isocyanide + H2O (R05771, EC 4.2.1.103). Catalysed by cyclohexyl-isocyanide hydratase: H5J25_14205.
2,5-Dichloro-carboxymethylenebut-2-en-4-olide <=> 2,5-Dichloro-4-oxohex-2-enedioate. 2,5-Dichloro-carboxymethylenebut-2-en-4-olide + H2O <=> 2,5-Dichloro-4-oxohex-2-enedioate (R06835, EC 3.1.1.45). Catalysed by carboxymethylenebutenolidase: H5J25_06280, H5J25_06885, H5J25_17790.
1-Hydroxymethylnaphthalene <=> 1-Naphthaldehyde. 1-Hydroxymethylnaphthalene + NAD+ <=> 1-Naphthaldehyde + NADH + H+ (R06917, EC 1.1.1.1). Catalysed by S-(hydroxymethyl)glutathione dehydrogenase / alcohol dehydrogenase: H5J25_11780, H5J25_14065, H5J25_20335.
(2-Naphthyl)methanol <=> 2-Naphthaldehyde. (2-Naphthyl)methanol + NAD+ <=> 2-Naphthaldehyde + NADH + H+ (R06927, EC 1.1.1.1). Catalysed by S-(hydroxymethyl)glutathione dehydrogenase / alcohol dehydrogenase: H5J25_11780, H5J25_14065, H5J25_20335.
2-Phenylacetamide <=> Phenylacetic acid. 2-Phenylacetamide + H2O <=> Phenylacetic acid + Ammonia (R02540, EC 3.5.1.4). Catalysed by amidase: H5J25_06985.
Thiobenzamide <=> Thiobenzamide S-oxide. Thiobenzamide + Oxygen + NADPH + H+ <=> Thiobenzamide S-oxide + NADP+ + H2O (R07836, EC 1.14.13.-). Catalysed by monooxygenase: H5J25_11355.
Thiobenzamide S-oxide <=> Thiobenzamide S,S-dioxide. Thiobenzamide S-oxide + NADPH + H+ + Oxygen <=> Thiobenzamide S,S-dioxide + NADP+ + H2O (R07837, EC 1.14.13.-). Catalysed by monooxygenase: H5J25_11355.
Benzamide <=> Benzoate. Benzamide + H2O <=> Benzoate + Ammonia (R05590, EC 3.5.1.4). Catalysed by amidase: H5J25_06985.
5-Fluoromuconolactone <=> 2-Maleylacetate. 5-Fluoromuconolactone + H2O <=> 2-Maleylacetate + Hydrofluoric acid (R08120, EC 3.1.1.45). Catalysed by carboxymethylenebutenolidase: H5J25_06280, H5J25_06885, H5J25_17790.
4-Fluoromuconolactone <=> 2-Maleylacetate. 4-Fluoromuconolactone + H2O <=> 2-Maleylacetate + Hydrofluoric acid (R08121, EC 3.1.1.45). Catalysed by carboxymethylenebutenolidase: H5J25_06280, H5J25_06885, H5J25_17790.
2-Dehydro-3-deoxy-L-fuconate <=> 2,4-Diketo-3-deoxy-L-fuconate. 2-Dehydro-3-deoxy-L-fuconate + NAD+ <=> 2,4-Diketo-3-deoxy-L-fuconate + NADH + H+ (R10690, EC 1.1.1.434). Catalysed by 2-dehydro-3-deoxy-L-fuconate 4-dehydrogenase: H5J25_00450.
2,3,5-Trichlorodienelactone <=> 2,3,5-Trichloromaleylacetate. 2,3,5-Trichlorodienelactone + H2O <=> 2,3,5-Trichloromaleylacetate (R09136, EC 3.1.1.45). Catalysed by carboxymethylenebutenolidase: H5J25_06280, H5J25_06885, H5J25_17790.
3-Chloro-2-methyldienelactone <=> 3-Chloro-2-methylmaleylacetate. 3-Chloro-2-methyldienelactone + H2O <=> 3-Chloro-2-methylmaleylacetate (R09220, EC 3.1.1.45). Catalysed by carboxymethylenebutenolidase: H5J25_06280, H5J25_06885, H5J25_17790.
2-Chloro-5-methyl-cis-dienelactone <=> 2-Chloro-5-methylmaleylacetate. 2-Chloro-5-methyl-cis-dienelactone + H2O <=> 2-Chloro-5-methylmaleylacetate (R09222, EC 3.1.1.45). Catalysed by carboxymethylenebutenolidase: H5J25_06280, H5J25_06885, H5J25_17790.
Methanesulfonic acid <=> Sulfite. Methanesulfonic acid + Reduced FMN + Oxygen <=> FMN + Sulfite + H2O + Formaldehyde (R10206, EC 1.14.14.34, 1.14.14.5). Catalysed by FMN reductase: H5J25_01160.
L-Rhamnose <=> L-Rhamnono-1,4-lactone. L-Rhamnose + NADP+ <=> L-Rhamnono-1,4-lactone + NADPH + H+ (R10788, EC 1.1.1.377, 1.1.1.378). Catalysed by L-rhamnose 1-dehydrogenase: H5J25_00325.
L-Rhamnose <=> L-Rhamnono-1,4-lactone. L-Rhamnose + NAD+ <=> L-Rhamnono-1,4-lactone + NADH + H+ (R10995, EC 1.1.1.378). Catalysed by L-rhamnose 1-dehydrogenase: H5J25_00325.
Oxamate <=> Ammonia + Oxalate. Oxamate + H2O <=> Oxalate + Ammonia (R11617, EC 3.5.1.126). Catalysed by oxamate amidohydrolase: H5J25_11895.

Other genes on the map:
kduI (H5J25_13330): 5-dehydro-4-deoxy-D-glucuronate isomerase [K01815; EC 5.3.1.17]
H5J25_02255: 2Fe-2S iron-sulfur cluster binding domain-containing protein [K04755]
H5J25_11205: 2Fe-2S iron-sulfur cluster binding domain-containing protein [K04755]
H5J25_13995: 2Fe-2S iron-sulfur cluster binding domain-containing protein [K04755]
H5J25_20330: 2Fe-2S iron-sulfur cluster binding domain-containing protein [K04755]

This pathway is Microbial metabolism in diverse environments - Sphingomonas aliaeris.
KEGG pathway sari01120

Modules complete in this genome:
Pentose phosphate pathway (Pentose phosphate cycle) (M00004)
Pentose phosphate pathway, oxidative phase, glucose-6P => ribulose-5P (M00006)
Pentose phosphate pathway, non-oxidative phase, fructose-6P => ribose-5P (M00007)
Entner-Doudoroff pathway, glucose-6P => glyceraldehyde-3P + pyruvate (M00008)
CAM (Crassulacean acid metabolism), dark (M00168)
CAM (Crassulacean acid metabolism), light (M00169)
